One subsystem of bin1 (pavan-kumar-s/community_modelling), a genome-scale metabolic model of an organism or community that the file does not name: 47 reactions and 87 genes.

1. ATP phosphohydrolase (protein-secreting), EC 7.6.2.2, 3.6.3.44
   H2O + ATP => Phosphate + H+ + ADP  (cytosol)
   Genes: ((NODE_1_786071_784272 or NODE_1_154057_152474 or NODE_1_1463399_1462671 or NODE_1_401617_403074 or NODE_1_1437658_1436600 or NODE_1_965772_964195 or NODE_1_1412415_1413362 or NODE_1_1552830_1551859 or NODE_1_188132_189649 or NODE_1_1097575_1098285 or NODE_1_56417_57175 or NODE_1_132269_133687 or NODE_1_1553816_1552884 or NODE_1_959231_960085 or NODE_1_384247_384981 or NODE_1_1411429_1412376 or NODE_1_922588_923334 or NODE_1_896022_896915 or NODE_1_609473_608856 or NODE_1_685680_684889 or NODE_1_217292_218218 or NODE_1_684686_683880 or NODE_11_2336_1398 or NODE_11_3346_2564 or NODE_11_282199_283701 or NODE_11_42724_44256 or NODE_12_101862_103658 or NODE_12_59063_57339 or NODE_12_200371_201927 or NODE_12_71792_71076 or NODE_12_139002_138313 or NODE_18_72468_73745 or NODE_2_454721_457966 or NODE_2_631899_630439 or NODE_2_722368_721589 or NODE_2_60730_61677 or NODE_2_102930_102388 or NODE_2_61700_62638 or NODE_2_79795_80994 or NODE_3_204009_205739 or NODE_3_370069_368582 or NODE_3_401323_402789 or NODE_3_91134_90415 or NODE_3_444407_443655 or NODE_3_205918_207444 or NODE_5_5160_3703 or NODE_5_114733_113192 or NODE_7_91311_89866 or NODE_7_34327_35082 or NODE_7_219126_220625 or NODE_7_138362_136296 or NODE_7_98283_96751 or NODE_8_189208_189966 or NODE_8_52981_51482 or NODE_8_194899_195891 or NODE_8_87311_88249 or NODE_8_86301_87083 or NODE_8_289653_287812) and NODE_11_268201_266669 and NODE_11_265653_264340 and NODE_11_266609_265749 and NODE_11_148211_147546 and NODE_11_264316_263900 and (NODE_11_255794_255003 or NODE_12_14727_15782) and (NODE_11_194233_193175 or NODE_17_18081_16990 or NODE_18_52054_51041 or NODE_22_66199_67332 or NODE_7_286367_285459) and NODE_12_167850_166132 and NODE_12_169635_167857 and NODE_12_13262_14032 and NODE_7_58328_55533) or NODE_1_306774_307949 or NODE_1_599501_598758

2. NAD+ phosphohydrolase, EC 3.6.1.22
   H2O + NAD => 2 H+ + AMP + Nicotinamide ribonucleotide  (cytosol)
   Genes: NODE_1_103981_103559 or NODE_11_113467_113922 or NODE_2_765288_764713 or NODE_48_11056_10292

3. ATP:2'-deoxy-5-hydroxymethylcytidine-5'-diphosphate phosphotransferase, EC 2.7.4.6
   ATP + 2'-Deoxy-5-hydroxymethylcytidine-5'-diphosphate <=> ADP + 2'-Deoxy-5-hydroxymethylcytidine-5'-triphosphate  (cytosol)
   Genes: NODE_17_90455_90033

4. ATP:UDP phosphotransferase, EC 2.7.4.6
   ATP + UDP <=> ADP + UTP  (cytosol)
   Genes: NODE_17_90455_90033

5. UTP phosphohydrolase, EC 3.6.1.5
   H2O + UTP => Phosphate + H+ + UDP  (cytosol)
   Genes: NODE_1_599501_598758

6. Uridine triphosphate pyrophosphohydrolase, EC 3.6.1.9, 3.6.1.19
   H2O + UTP => PPi + 2 H+ + UMP  (cytosol)
   Genes: NODE_1_103981_103559 or NODE_11_113467_113922 or NODE_2_765288_764713

7. FAD nucleotidohydrolase, EC 3.6.1.9, 3.6.1.19
   H2O + FAD => 2 H+ + AMP + FMN  (cytosol)
   Genes: NODE_1_103981_103559 or NODE_11_113467_113922 or NODE_2_765288_764713

8. UDP-glucose glucophosphohydrolase, EC 3.6.1.9, 3.6.1.19
   H2O + UDP-glucose => 2 H+ + UMP + Glucose-1-phosphate  (cytosol)
   Genes: NODE_1_103981_103559 or NODE_11_113467_113922 or NODE_2_765288_764713

9. ATP:GDP phosphotransferase, EC 2.7.4.6
   ATP + GDP <=> ADP + GTP  (cytosol)
   Genes: NODE_17_90455_90033

10. GTP phosphohydrolase (vesicle-releasing), EC 3.6.1.5
   H2O + GTP => Phosphate + H+ + GDP  (cytosol)
   Genes: NODE_1_599501_598758

11. GTP diphosphohydrolase (diphosphate-forming), EC 3.6.1.9, 3.6.1.19
   H2O + GTP => PPi + 2 H+ + GMP  (cytosol)
   Genes: NODE_1_103981_103559 or NODE_11_113467_113922 or NODE_2_765288_764713

12. 3'-phosphoadenylyl-sulfate sulfohydrolase, EC 3.6.1.9, 3.6.1.19
   H2O + 3-phosphoadenylylsulfate => 2 H+ + Adenosine 3-5-bisphosphate + Sulfate  (cytosol)
   Genes: NODE_1_103981_103559 or NODE_11_113467_113922 or NODE_2_765288_764713

13. Thiamin diphosphate phosphohydrolase, EC 3.6.1.15
   H2O + TPP => Phosphate + 2 H+ + Thiamine phosphate  (cytosol)

14. ATP:dTMP phosphotransferase, EC 2.7.4.13, 2.7.4.12
   H+ + ATP + dTMP <=> ADP + dTDP  (cytosol)
   Genes: NODE_11_121748_122368 or NODE_22_96236_95607

15. ATP:dTDP phosphotransferase, EC 2.7.4.6
   ATP + dTDP <=> ADP + TTP  (cytosol)
   Genes: NODE_17_90455_90033

16. XTP pyrophosphohydrolase, EC 3.6.1.9, 3.6.1.19
   H2O + XTP => PPi + 2 H+ + XMP  (cytosol)
   Genes: NODE_1_103981_103559 or NODE_11_113467_113922 or NODE_2_765288_764713

17. Deamino-NAD+ nucleotidohydrolase, EC 3.6.1.22
   H2O + Deamido-NAD => 2 H+ + AMP + Nicotinate ribonucleotide  (cytosol)
   Genes: NODE_1_103981_103559 or NODE_11_113467_113922 or NODE_2_765288_764713 or NODE_48_11056_10292

18. Dephospho-CoA nucleotidohydrolase, EC 3.6.1.9, 3.6.1.19
   H2O + Dephospho-CoA => 2 H+ + AMP + Phosphopantetheine  (cytosol)
   Genes: NODE_1_103981_103559 or NODE_11_113467_113922 or NODE_2_765288_764713

19. Dinucleotide nucleotidohydrolase, EC 3.6.1.9, 3.6.1.19
   H2O + Dinucleotide => 2 Mononucleotide  (cytosol)
   Genes: NODE_1_103981_103559 or NODE_11_113467_113922 or NODE_2_765288_764713

20. nucleoside-triphosphatase (XTP), EC 3.6.1.15
   H2O + XTP => Phosphate + H+ + XDP  (cytosol)

21. inosine triphosphate pyrophosphatase, EC 3.6.1.9, 3.6.1.19
   H2O + 6-Thioinosine-5'-triphosphate => PPi + H+ + 6-Thioinosine 5'-monophosphate  (cytosol)
   Genes: NODE_1_103981_103559 or NODE_11_113467_113922 or NODE_2_765288_764713

22. ATP:nucleoside-diphosphate phosphotransferase, EC 2.7.4.6
   ATP + NDP <=> ADP + NTP  (cytosol)
   Genes: NODE_17_90455_90033

23. NTP phosphohydrolase, EC 3.6.1.15
   H2O + NTP => Phosphate + H+ + NDP  (cytosol)

24. CTP phosphohydrolase, EC 3.6.1.5
   H2O + CTP => Phosphate + H+ + CDP  (cytosol)
   Genes: NODE_1_599501_598758

25. ATP:CDP phosphotransferase, EC 2.7.4.6
   ATP + CDP <=> ADP + CTP  (cytosol)
   Genes: NODE_17_90455_90033

26. 2'-Deoxycytidine diphosphate:oxidized-thioredoxin 2'-oxidoreductase, EC 1.17.4.1
   CDP + trdrd => H2O + dCDP + trdox  (cytosol)
   Genes: (NODE_1_116859_114577 or NODE_2_76332_78473) and (NODE_1_114473_113346 or NODE_2_78496_79446)

27. ATP:dCDP phosphotransferase, EC 2.7.4.6
   ATP + dCDP <=> ADP + dCTP  (cytosol)
   Genes: NODE_17_90455_90033

28. nucleoside triphosphate phosphohydrolase, EC 3.6.1.15
   H2O + dCTP => Phosphate + H+ + dCDP  (cytosol)

29. 2'-Deoxyribonucleoside diphosphate:oxidized-thioredoxin 2'-oxidoreductase, EC 1.17.4.1
   H2O + trdox + 2'-Deoxyribonucleoside diphosphate <=> trdrd + Ribonucleoside diphosphate  (cytosol)
   Genes: (NODE_1_116859_114577 or NODE_2_76332_78473) and (NODE_1_114473_113346 or NODE_2_78496_79446)

30. 2'-Deoxyadenosine 5'-diphosphate:oxidized-thioredoxin 2'-oxidoreductase, EC 1.17.4.1
   ADP + trdrd => H2O + dADP + trdox  (cytosol)
   Genes: (NODE_1_116859_114577 or NODE_2_76332_78473) and (NODE_1_114473_113346 or NODE_2_78496_79446)

31. ATP:dADP phosphotransferase, EC 2.7.4.6
   ATP + dADP <=> ADP + dATP  (cytosol)
   Genes: NODE_17_90455_90033

32. nucleoside triphosphate phosphohydrolase, EC 3.6.1.15
   H2O + dATP => Phosphate + H+ + dADP  (cytosol)

33. 2'-Deoxyguanosine 5'-diphosphate:oxidized-thioredoxin 2'-oxidoreductase, EC 1.17.4.1
   GDP + trdrd => H2O + dGDP + trdox  (cytosol)
   Genes: (NODE_1_116859_114577 or NODE_2_76332_78473) and (NODE_1_114473_113346 or NODE_2_78496_79446)

34. ATP:dGDP phosphotransferase, EC 2.7.4.6
   ATP + dGDP <=> ADP + dGTP  (cytosol)
   Genes: NODE_17_90455_90033

35. 2'-Deoxyguanosine 5'-triphosphate diphosphohydrolase, EC 3.6.1.9, 3.6.1.19
   H2O + dGTP => PPi + 2 H+ + dGMP  (cytosol)
   Genes: NODE_1_103981_103559 or NODE_11_113467_113922 or NODE_2_765288_764713

36. nucleoside triphosphate phosphohydrolase, EC 3.6.1.15
   H2O + dGTP => Phosphate + H+ + dGDP  (cytosol)

37. 2'-Deoxyuridine 5'-diphosphate:oxidized-thioredoxin 2'-oxidoreductase, EC 1.17.4.1
   UDP + trdrd => H2O + dUDP + trdox  (cytosol)
   Genes: (NODE_1_116859_114577 or NODE_2_76332_78473) and (NODE_1_114473_113346 or NODE_2_78496_79446)

38. ATP:dUMP phosphotransferase, EC 2.7.4.12, 2.7.4.13, 2.7.4.9
   H+ + ATP + dUMP <=> ADP + dUDP  (cytosol)
   Genes: NODE_22_96236_95607

39. ATP:dUDP phosphotransferase, EC 2.7.4.6
   ATP + dUDP <=> ADP + dUTP  (cytosol)
   Genes: NODE_17_90455_90033

40. dUTP nucleotidohydrolase, EC 3.6.1.9, 3.6.1.19
   H2O + dUTP => PPi + 2 H+ + dUMP  (cytosol)
   Genes: NODE_1_103981_103559 or NODE_11_113467_113922 or NODE_2_765288_764713

41. dUTP nucleotidohydrolase, EC 3.6.1.15
   H2O + dUTP => Phosphate + H+ + dUDP  (cytosol)

42. ITP phosphohydrolase, EC 3.6.1.5
   H2O + ITP => Phosphate + H+ + IDP  (cytosol)
   Genes: NODE_1_599501_598758

43. ATP:IDP phosphotransferase, EC 2.7.4.6
   ATP + IDP <=> ADP + ITP  (cytosol)
   Genes: NODE_17_90455_90033

44. Inosine 5'-triphosphate pyrophosphohydrolase, EC 3.6.1.9, 3.6.1.19
   H2O + ITP => PPi + 2 H+ + IMP  (cytosol)
   Genes: NODE_1_103981_103559 or NODE_11_113467_113922 or NODE_2_765288_764713

45. ATP:dIDP phosphotransferase, EC 2.7.4.6
   ATP + dIDP <=> ADP + dITP  (cytosol)
   Genes: NODE_17_90455_90033

46. 2'-Deoxyinosine-5'-triphosphate pyrophosphohydrolase, EC 3.6.1.9, 3.6.1.19
   H2O + dITP => PPi + 2 H+ + dIMP  (cytosol)
   Genes: NODE_1_103981_103559 or NODE_11_113467_113922 or NODE_2_765288_764713

47. nucleoside-triphosphatase (dITP), EC 3.6.1.15
   H2O + dITP => Phosphate + H+ + dIDP  (cytosol)

Subsystem: pyrimidine deoxyribonucleotides de novo biosynthesis III